Valine, leucine and isoleucine biosynthesis in an organism or community that the file does not name
Subsystem of 1313.39228 (emmamglass/PATHGENN), a genome-scale metabolic model of an organism or community that the file does not name. It holds 17 reactions and 9 genes.
The model file names no subsystems; reactions are grouped by the subsystem or pathway that their identifiers have in BiGG, VMH, KEGG or MetaCyc, so a group may be only a fragment of its pathway.
Identifiers like spn:SP_2126 are KEGG genes, often of other species, which seem to stand in for this genome's matching genes.

1. Dihydroxy-Acid Dehydratase (rxn27818_c), EC 4.2.1.9
   2,3-Dihydroxy-3-methylvalerate → 3MOP + H2O  (cytosol)
   Genes: spn:SP_2126

2. Valine--Pyruvate Aminotransferase (rxn29946_c), EC 2.6.1.66
   L-Valine + Pyruvate ⇌ L-Alanine + 3-Methyl-2-oxobutanoate  (cytosol)
   Genes: spd:SPD_1791

3. 2-Isopropylmalate Synthase (rxn30151_c), EC 2.3.3.13, 4.1.3.12
   H2O + Acetyl-CoA + 3-Methyl-2-oxobutanoate → 2-Isopropylmalate + CoA + H+  (cytosol)
   Genes: spn:SP_1258 or snu:SPNA45_00924

4. Isopropylmalate Isomerase (rxn27543_c), EC 4.2.1.33
   2-Isopropylmalate ⇌ H2O + 2-Isopropylmaleate  (cytosol)
   Genes: spd:SPD_1113

5. Isopropylmalate Isomerase (rxn33015_c), EC 4.2.1.33
   3-Isopropylmalate ⇌ 2-Isopropylmaleate + H2O  (cytosol)
   Genes: spd:SPD_1113

6. (S)-2-acetolactate pyruvate-lyase (carboxylating) (rxn30334_c), EC 2.2.1.6, 4.1.3.18
   2 Pyruvate + H+ → CO2 + (2S)-2-hydroxy-2-methyl-3-oxobutanoate  (cytosol)
   Genes: spn:SP_0446 or spn:SP_0445

7. (R)-2,3-Dihydroxy-3-methylbutanoate:NADP+ oxidoreductase (isomerizing) (rxn35351_c), EC 1.1.1.86
   NADPH + H+ + (2S)-2-hydroxy-2-methyl-3-oxobutanoate ⇌ NADP + (2R)-2,3-dihydroxy-3-methylbutanoate  (cytosol)
   Genes: spd:SPD_0406

8. (R)-2,3-Dihydroxy-3-methylbutanoate hydro-lyase (rxn35527_c), EC 4.2.1.9
   (2R)-2,3-dihydroxy-3-methylbutanoate → 3-Methyl-2-oxobutanoate + H2O  (cytosol)
   Genes: spn:SP_2126

9. (S)-2-Acetolactate methylmutase (rxn32500_c), EC 1.1.1.86, 5.4.99.3
   (2S)-2-hydroxy-2-methyl-3-oxobutanoate ⇌ 2-Oxo-3-hydroxyisovalerate  (cytosol)
   Genes: spd:SPD_0406

10. (R)-2,3-Dihydroxy-3-methylbutanoate:NADP+ oxidoreductase (rxn31783_c), EC 1.1.1.86
   NADP + 2,3-Dihydroxy-isovalerate ⇌ NADPH + H+ + 2-Oxo-3-hydroxyisovalerate  (cytosol)
   Genes: spd:SPD_0406

11. (2R,3S)-3-isopropylmalate:NAD+ oxidoreductase (rxn37956_c), EC 1.1.1.85
   3-Isopropylmalate + NAD ⇌ 2-isopropyl-3-oxosuccinate + NADH + H+  (cytosol)
   Genes: snp:SPAP_1281

12. (R)-2,3-Dihydroxy-3-methylpentanoate:NADP+ oxidoreductase (rxn31982_c), EC 1.1.1.86
   NADP + 2,3-Dihydroxy-3-methylvalerate ⇌ NADPH + H+ + (R)-3-Hydroxy-3-methyl-2-oxopentanoate  (cytosol)
   Genes: spd:SPD_0406

13. (S)-2-Aceto-2-hydroxybutanoate:NADP+ oxidoreductase (isomerizing) (rxn32798_c), EC 1.1.1.86, 5.4.99.3
   2-Aceto-2-hydroxybutanoate ⇌ (R)-3-Hydroxy-3-methyl-2-oxopentanoate  (cytosol)
   Genes: spd:SPD_0406

14. (R)-2-Methylmalate Hydro-Lyase (rxn32196_c), EC 4.2.1.35
   D-Citramalate ⇌ H2O + Citraconate  (cytosol)
   Genes: spd:SPD_1113

15. 2-methylmaleate hydratase (rxn33387_c)
   Citraconate + H2O ⇌ D-erythro-3-Methylmalate  (cytosol)
   Genes: spd:SPD_1113

16. (2R,3S)-3-methylmalate:NAD+ oxidoreductase (rxn32091_c), EC 1.1.1.85
   D-erythro-3-Methylmalate + NAD → NADH + CO2 + 2-Oxobutyrate  (cytosol)
   Genes: snp:SPAP_1281

17. Acetolactate Synthase (rxn27667_c), EC 2.2.1.6
   Pyruvate + H+ + 2-Oxobutyrate ⇌ CO2 + 2-Aceto-2-hydroxybutanoate  (cytosol)
   Genes: spn:SP_0446 or spn:SP_0445

Genes: spn:SP_2126, spd:SPD_1791, spn:SP_0446, spn:SP_0445, snp:SPAP_1281, spn:SP_1258, snu:SPNA45_00924, spd:SPD_0406, spd:SPD_1113